Riboflavin metabolism in Sanguibacteroides justesenii == Gabonibacter massiliensis (metagenomic species pangenome msp_0950c)
Subsystem of Gut microbiome atlas model msp_0950c, a genome-scale metabolic model of Sanguibacteroides justesenii == Gabonibacter massiliensis (metagenomic species pangenome msp_0950c). It holds 3 reactions.
The model file names no subsystems; reactions are grouped by the subsystem or pathway that their identifiers have in BiGG, VMH, KEGG or MetaCyc, so a group may be only a fragment of its pathway.

1. ATP:riboflavin 5'-phosphotransferase, EC 2.7.1.26
   ATP + Riboflavin => ADP + FMN  (cytosol)

2. ATP:FMN adenylyltransferase, EC 2.7.7.2
   ATP + FMN => PPi + FAD  (cytosol)

3. pyrimidine phosphatase, EC 3.1.3.-
   H2O + 5-Amino-6--5-phosphoribitylaminouracil => Phosphate + H+ + 4--1-D-Ribitylamino-5-aminouracil  (cytosol)